AGORA 1.03 Eubacterium saphenum ATCC 49989: Folate metabolism
Organism: Eubacterium saphenum ATCC 49989
15 reactions and 10 genes.

1. dihydrofolate synthase, EC 6.3.2.12, 6.3.2.17
   ATP + Dihydropteroate + L-glutamate(1-) → ADP + 7,8-Dihydrofolate + H+ + phosphate  (cytosol)
   Genes: 592031.3.peg.108

2. dihydrofolate reductase
   7,8-Dihydrofolate + NADP+ ⇌ Folate + NADPH  (cytosol)
   Genes: g.2572.peg.414

3. Dihydrofolate Reductase, EC 1.5.1.3
   7,8-Dihydrofolate + H+ + NADPH ⇌ NADP+ + 5,6,7,8-Tetrahydrofolate  (cytosol)
   Genes: 592031.3.peg.755

4. Folylpolyglutamate Synthetase
   ATP + 4 L-glutamate(1-) + 5,6,7,8-Tetrahydrofolate → pentaglutamyl folate (THF) + ADP + 3 H2O + H+ + phosphate  (cytosol)
   Genes: 592031.3.peg.108

5. TetrahydrofolateL-glutamate gamma-ligase (ADP-forming), EC 6.3.2.17
   ATP + L-glutamate(1-) + 5,6,7,8-Tetrahydrofolate → ADP + H+ + phosphate + Tetrahydrofolyl-[Glu](2)  (cytosol)
   Genes: g.2572.peg.519 and g.2572.peg.519

6. Formate-Tetrahydrofolate Ligase
   ATP + Formate + 5,6,7,8-Tetrahydrofolate → 10-Formyltetrahydrofolate + ADP + phosphate  (cytosol)
   Genes: g.2572.peg.93

7. Folylpolyglutamate Synthetase (10Fthf)
   10-Formyltetrahydrofolate + ATP + 4 L-glutamate(1-) → 10-formyltetrahydrofolate-[Glu](5) + ADP + 3 H2O + H+ + phosphate  (cytosol)
   Genes: g.2572.peg.519 and g.2572.peg.519

8. Methenyltetrahydrofolate Cyclohydrolase, EC 1.5.1.15, 3.5.4.9
   H2O + 5,10-Methenyltetrahydrofolate ⇌ 10-Formyltetrahydrofolate + H+  (cytosol)
   Genes: g.2572.peg.93 or (g.2572.peg.395 and g.2572.peg.395)

9. Glutamate formiminotransferase (EC 2.1.2.5) @ Glutamate formyltransferase
   5-Formiminotetrahydrofolate + L-glutamate(1-) ⇌ N-Formimidoyl-L-glutamate + H+ + 5,6,7,8-Tetrahydrofolate  (cytosol)
   Genes: g.2572.peg.221

10. Glycine Cleavage System, EC 1.4.4.2, 1.8.1.4, 2.1.2.10
   Glycine + NAD+ + 5,6,7,8-Tetrahydrofolate → CO2 + 5,10-Methylenetetrahydrofolate + NADH + Ammonium  (cytosol)
   Genes: g.2572.peg.289

11. Methylenetetrahydrofolate Dehydrogenase (NADP), EC 1.5.1.5
   5,10-Methylenetetrahydrofolate + NADP+ ⇌ 5,10-Methenyltetrahydrofolate + NADPH  (cytosol)
   Genes: g.2572.peg.395 and g.2572.peg.395

12. aminomethyltransferase
   5-formyltetrahydrofolate(2-) + H+ ⇌ H2O + 5,10-Methenyltetrahydrofolate  (cytosol)
   Genes: g.2572.peg.289

13. Formiminotetrahydrofolate Cyclodeaminase (Ec 4.3.1.4)
   5-Formiminotetrahydrofolate + 2 H+ ⇌ 5,10-Methenyltetrahydrofolate + Ammonium  (cytosol)
   Genes: g.2572.peg.936

14. Methylenetetrahydrofolate Dehydrogenase (NAD), EC 1.5.1.15
   5,10-Methylenetetrahydrofolate + NAD+ ⇌ 5,10-Methenyltetrahydrofolate + NADH  (cytosol)

15. 5-Formethyltetrahydrofolate Cyclo-Ligase, EC 6.3.3.2
   5-formyltetrahydrofolate(2-) + ATP → ADP + 5,10-Methenyltetrahydrofolate + phosphate  (cytosol)
   Genes: g.2572.peg.932